Metabolic pathways - Thermocoleostomius sinensis (part 2 of 7)
KEGG pathway tsin01100
Organism: Thermocoleostomius sinensis (Prokaryotes > Bacteria > Cyanobacteriota > Thermocoleostomius)
Genes are placed on KEGG's reference pathway by orthology. The organism may not use every step.

C5 isoprenoid biosynthesis, non-mevalonate pathway (module M00096, complete in this genome)
3. 2-C-Methyl-D-erythritol 4-phosphate <=> 4-(Cytidine 5'-diphospho)-2-C-methyl-D-erythritol. 2-C-Methyl-D-erythritol 4-phosphate + CTP <=> 4-(Cytidine 5'-diphospho)-2-C-methyl-D-erythritol + Diphosphate (R05633, EC 2.7.7.60). Catalysed by 2-C-methyl-D-erythritol 4-phosphate cytidylyltransferase: ispD (OXH18_01950).
4. 4-(Cytidine 5'-diphospho)-2-C-methyl-D-erythritol <=> 2-Phospho-4-(cytidine 5'-diphospho)-2-C-methyl-D-erythritol. 4-(Cytidine 5'-diphospho)-2-C-methyl-D-erythritol + ATP <=> 2-Phospho-4-(cytidine 5'-diphospho)-2-C-methyl-D-erythritol + ADP (R05634, EC 2.7.1.148). Catalysed by 4-diphosphocytidyl-2-C-methyl-D-erythritol kinase: ispE (OXH18_20730).
5. 2-Phospho-4-(cytidine 5'-diphospho)-2-C-methyl-D-erythritol <=> 2-C-Methyl-D-erythritol 2,4-cyclodiphosphate. 2-Phospho-4-(cytidine 5'-diphospho)-2-C-methyl-D-erythritol <=> 2-C-Methyl-D-erythritol 2,4-cyclodiphosphate + CMP (R05637, EC 4.6.1.12). Catalysed by 2-C-methyl-D-erythritol 2,4-cyclodiphosphate synthase: ispF (OXH18_22905).
6. 2-C-Methyl-D-erythritol 2,4-cyclodiphosphate <=> 1-Hydroxy-2-methyl-2-butenyl 4-diphosphate. 2-C-Methyl-D-erythritol 2,4-cyclodiphosphate + 2 Reduced ferredoxin <=> 1-Hydroxy-2-methyl-2-butenyl 4-diphosphate + H2O + 2 Oxidized ferredoxin (R08689, EC 1.17.7.1). Catalysed by (E)-4-hydroxy-3-methylbut-2-enyl-diphosphate synthase: ispG (OXH18_04325). Alternatively: 1-Hydroxy-2-methyl-2-butenyl 4-diphosphate + H2O + Oxidized flavodoxin <=> 2-C-Methyl-D-erythritol 2,4-cyclodiphosphate + Reduced flavodoxin (R10859, EC 1.17.7.3). Catalysed by (E)-4-hydroxy-3-methylbut-2-enyl-diphosphate synthase: ispG.
7. 1-Hydroxy-2-methyl-2-butenyl 4-diphosphate <=> Isopentenyl diphosphate. 1-Hydroxy-2-methyl-2-butenyl 4-diphosphate + 2 Reduced ferredoxin + 2 H+ <=> Isopentenyl diphosphate + 2 Oxidized ferredoxin + H2O (R05884, EC 1.17.7.4). Catalysed by 4-hydroxy-3-methylbut-2-en-1-yl diphosphate reductase: OXH18_02690.
8. Isopentenyl diphosphate <=> Dimethylallyl diphosphate (R01123, EC 5.3.3.2). Catalysed by isopentenyl-diphosphate Delta-isomerase: fni (OXH18_07785).

Lysine biosynthesis, DAP aminotransferase pathway, aspartate => lysine (module M00527, complete in this genome)
1. L-Aspartate <=> 4-Phospho-L-aspartate. ATP + L-Aspartate <=> ADP + 4-Phospho-L-aspartate (R00480, EC 2.7.2.4). Catalysed by aspartate kinase: OXH18_19105.
2. 4-Phospho-L-aspartate <=> L-Aspartate 4-semialdehyde. L-Aspartate 4-semialdehyde + Orthophosphate + NADP+ <=> 4-Phospho-L-aspartate + NADPH + H+ (R02291, EC 1.2.1.11). Catalysed by aspartate-semialdehyde dehydrogenase: OXH18_19390.
3. L-Aspartate 4-semialdehyde <=> (2S,4S)-4-Hydroxy-2,3,4,5-tetrahydrodipicolinate. L-Aspartate 4-semialdehyde + Pyruvate <=> (2S,4S)-4-Hydroxy-2,3,4,5-tetrahydrodipicolinate + H2O (R10147, EC 4.3.3.7). Catalysed by 4-hydroxy-tetrahydrodipicolinate synthase: dapA (OXH18_19385).
4. (2S,4S)-4-Hydroxy-2,3,4,5-tetrahydrodipicolinate <=> 2,3,4,5-Tetrahydrodipicolinate. 2,3,4,5-Tetrahydrodipicolinate + NAD+ + H2O <=> (2S,4S)-4-Hydroxy-2,3,4,5-tetrahydrodipicolinate + NADH + H+ (R04198, EC 1.17.1.8). Catalysed by 4-hydroxy-tetrahydrodipicolinate reductase: dapB (OXH18_11855). Alternatively: 2,3,4,5-Tetrahydrodipicolinate + NADP+ + H2O <=> (2S,4S)-4-Hydroxy-2,3,4,5-tetrahydrodipicolinate + NADPH + H+ (R04199, EC 1.17.1.8). Catalysed by 4-hydroxy-tetrahydrodipicolinate reductase: dapB.
5. 2,3,4,5-Tetrahydrodipicolinate <=> LL-2,6-Diaminoheptanedioate. LL-2,6-Diaminoheptanedioate + 2-Oxoglutarate <=> 2,3,4,5-Tetrahydrodipicolinate + L-Glutamate + H2O (R07613, EC 2.6.1.83). Catalysed by LL-diaminopimelate aminotransferase: OXH18_06645, OXH18_25105.
6. LL-2,6-Diaminoheptanedioate <=> meso-2,6-Diaminoheptanedioate (R02735, EC 5.1.1.7). Catalysed by diaminopimelate epimerase: dapF (OXH18_07260).
7. meso-2,6-Diaminoheptanedioate <=> L-Lysine. meso-2,6-Diaminoheptanedioate <=> L-Lysine + CO2 (R00451, EC 4.1.1.20). Catalysed by diaminopimelate decarboxylase: lysA (OXH18_01670).

Citrate cycle, first carbon oxidation, oxaloacetate => 2-oxoglutarate (module M00010, complete in this genome)
1. Oxaloacetate + Acetyl-CoA <=> Citrate. Citrate + CoA <=> Acetyl-CoA + H2O + Oxaloacetate (R00351, EC 2.3.3.1). Catalysed by citrate synthase: OXH18_02390.
2. Citrate <=> Isocitrate. Citrate <=> cis-Aconitate + H2O (R01325, EC 4.2.1.3). Catalysed by aconitate hydratase: OXH18_17120; aconitate hydratase 2 / 2-methylisocitrate dehydratase: acnB (OXH18_12125). Then: Isocitrate <=> cis-Aconitate + H2O (R01900, EC 4.2.1.3). Catalysed by aconitate hydratase: OXH18_17120; aconitate hydratase 2 / 2-methylisocitrate dehydratase: acnB. Alternatively: Citrate <=> Isocitrate (R01324, EC 4.2.1.3). Catalysed by aconitate hydratase: OXH18_17120; aconitate hydratase 2 / 2-methylisocitrate dehydratase: acnB.
3. Isocitrate <=> 2-Oxoglutarate. Isocitrate + NADP+ <=> Oxalosuccinate + NADPH + H+ (R01899, EC 1.1.1.42). Catalysed by isocitrate dehydrogenase: OXH18_00650, OXH18_00655. Then: Oxalosuccinate <=> 2-Oxoglutarate + CO2 (R00268, EC 1.1.1.42). Catalysed by isocitrate dehydrogenase: OXH18_00650, OXH18_00655. Alternatively: Isocitrate + NADP+ <=> 2-Oxoglutarate + CO2 + NADPH + H+ (R00267, EC 1.1.1.42). Catalysed by isocitrate dehydrogenase: OXH18_00650, OXH18_00655.

UDP-MurNAc biosynthesis, Fru-6P => UDP-MurNAc (module M00995, complete in this genome)
1. D-Fructose 6-phosphate <=> D-Glucosamine 6-phosphate. L-Glutamine + D-Fructose 6-phosphate <=> L-Glutamate + D-Glucosamine 6-phosphate (R00768, EC 2.6.1.16). Catalysed by glutamine---fructose-6-phosphate transaminase (isomerizing): glmS (OXH18_04295).
2. D-Glucosamine 6-phosphate <=> alpha-D-Glucosamine 1-phosphate. alpha-D-Glucosamine 1-phosphate <=> D-Glucosamine 6-phosphate (R02060, EC 5.4.2.10). Catalysed by phosphoglucosamine mutase: glmM (OXH18_08255).
3. alpha-D-Glucosamine 1-phosphate <=> N-Acetyl-alpha-D-glucosamine 1-phosphate. Acetyl-CoA + alpha-D-Glucosamine 1-phosphate <=> CoA + N-Acetyl-alpha-D-glucosamine 1-phosphate (R05332, EC 2.3.1.157). Catalysed by bifunctional UDP-N-acetylglucosamine pyrophosphorylase / glucosamine-1-phosphate N-acetyltransferase: glmU (OXH18_10580).
4. N-Acetyl-alpha-D-glucosamine 1-phosphate <=> UDP-N-acetyl-alpha-D-glucosamine. UTP + N-Acetyl-alpha-D-glucosamine 1-phosphate <=> Diphosphate + UDP-N-acetyl-alpha-D-glucosamine (R00416, EC 2.7.7.23). Catalysed by bifunctional UDP-N-acetylglucosamine pyrophosphorylase / glucosamine-1-phosphate N-acetyltransferase: glmU.
5. UDP-N-acetyl-alpha-D-glucosamine <=> UDP-N-acetyl-3-(1-carboxyvinyl)-D-glucosamine. Phosphoenolpyruvate + UDP-N-acetyl-alpha-D-glucosamine <=> UDP-N-acetyl-3-(1-carboxyvinyl)-D-glucosamine + Orthophosphate (R00660, EC 2.5.1.7). Catalysed by UDP-N-acetylglucosamine 1-carboxyvinyltransferase: murA (OXH18_23360).
6. UDP-N-acetyl-3-(1-carboxyvinyl)-D-glucosamine <=> UDP-N-acetylmuramate. UDP-N-acetylmuramate + NAD+ <=> UDP-N-acetyl-3-(1-carboxyvinyl)-D-glucosamine + NADH + H+ (R03191, EC 1.3.1.98). Catalysed by UDP-N-acetylmuramate dehydrogenase: murB (OXH18_20485). Alternatively: UDP-N-acetylmuramate + NADP+ <=> UDP-N-acetyl-3-(1-carboxyvinyl)-D-glucosamine + NADPH + H+ (R03192, EC 1.3.1.98). Catalysed by UDP-N-acetylmuramate dehydrogenase: murB.

Tryptophan biosynthesis, chorismate => tryptophan (module M00023, complete in this genome)
1. Chorismate <=> Anthranilate. Chorismate + Ammonia <=> Anthranilate + Pyruvate + H2O (R00985, EC 4.1.3.27). Catalysed by anthranilate synthase component I: trpE (OXH18_24175); anthranilate synthase component II: OXH18_03960. Alternatively: Chorismate + L-Glutamine <=> Anthranilate + Pyruvate + L-Glutamate (R00986, EC 4.1.3.27). Catalysed by anthranilate synthase component I: trpE; anthranilate synthase component II: OXH18_03960.
2. Anthranilate <=> N-(5-Phospho-D-ribosyl)anthranilate. N-(5-Phospho-D-ribosyl)anthranilate + Diphosphate <=> Anthranilate + 5-Phospho-alpha-D-ribose 1-diphosphate (R01073, EC 2.4.2.18). Catalysed by anthranilate phosphoribosyltransferase: trpD (OXH18_00700).
3. N-(5-Phospho-D-ribosyl)anthranilate <=> 1-(2-Carboxyphenylamino)-1-deoxy-D-ribulose 5-phosphate (R03509, EC 5.3.1.24). Catalysed by phosphoribosylanthranilate isomerase: OXH18_00170.
4. 1-(2-Carboxyphenylamino)-1-deoxy-D-ribulose 5-phosphate <=> Indoleglycerol phosphate. 1-(2-Carboxyphenylamino)-1-deoxy-D-ribulose 5-phosphate <=> Indoleglycerol phosphate + CO2 + H2O (R03508, EC 4.1.1.48). Catalysed by indole-3-glycerol phosphate synthase: trpC (OXH18_02770).
5. Indoleglycerol phosphate <=> L-Tryptophan. L-Serine + Indoleglycerol phosphate <=> L-Tryptophan + D-Glyceraldehyde 3-phosphate + H2O (R02722, EC 4.2.1.20). Catalysed by tryptophan synthase alpha chain: trpA (OXH18_19435); tryptophan synthase beta chain: trpB (OXH18_10325).

Threonine biosynthesis, aspartate => homoserine => threonine (module M00018, complete in this genome)
1. L-Aspartate <=> 4-Phospho-L-aspartate. Reaction R00480 (OXH18_19105), as in step 1 of module M00527.
2. 4-Phospho-L-aspartate <=> L-Aspartate 4-semialdehyde. Reaction R02291 (OXH18_19390), as in step 2 of module M00527.
3. L-Aspartate 4-semialdehyde <=> L-Homoserine. L-Homoserine + NAD+ <=> L-Aspartate 4-semialdehyde + NADH + H+ (R01773, EC 1.1.1.3). Catalysed by homoserine dehydrogenase: OXH18_07920. Alternatively: L-Homoserine + NADP+ <=> L-Aspartate 4-semialdehyde + NADPH + H+ (R01775, EC 1.1.1.3). Catalysed by homoserine dehydrogenase: OXH18_07920.
4. L-Homoserine <=> O-Phospho-L-homoserine. ATP + L-Homoserine <=> ADP + O-Phospho-L-homoserine (R01771, EC 2.7.1.39). Catalysed by homoserine kinase: thrB (OXH18_01010).
5. O-Phospho-L-homoserine <=> L-Threonine. O-Phospho-L-homoserine + H2O <=> L-Threonine + Orthophosphate (R01466, EC 4.2.3.1). Catalysed by threonine synthase: thrC (OXH18_10500), thrC (OXH18_16860).

Trehalose biosynthesis, D-glucose-1P => trehalose (module M00565, complete in this genome)
1. D-Glucose 1-phosphate <=> ADP-glucose. ATP + D-Glucose 1-phosphate <=> Diphosphate + ADP-glucose (R00948, EC 2.7.7.27). Catalysed by glucose-1-phosphate adenylyltransferase: OXH18_04360.
2. ADP-glucose <=> Amylose. ADP-glucose + Amylose <=> ADP + Amylose (R02421, EC 2.4.1.21). Catalysed by starch synthase: glgA (OXH18_06185), glgA (OXH18_09570).
3. Amylose <=> Starch (R02110, EC 2.4.1.18). Catalysed by 1,4-alpha-glucan branching enzyme: OXH18_08370, glgB (OXH18_09945), glgB (OXH18_23935); 1,4-alpha-glucan branching enzyme: OXH18_20650.
4. Starch <=> Maltodextrin. Starch + n H2O <=> (n+1) Maltodextrin (R11261, EC 3.2.1.68). Catalysed by isoamylase: glgX (OXH18_03740), glgX (OXH18_16770), glgX (OXH18_24430).
5. Maltodextrin <=> 1-alpha-D-[(1->4)-alpha-D-Glucosyl](n-1)-alpha-D-glucopyranoside (R01824, EC 5.4.99.15). Catalysed by (1->4)-alpha-D-glucan 1-alpha-D-glucosylmutase: treY (OXH18_04795), treY (OXH18_24435).
6. 1-alpha-D-[(1->4)-alpha-D-Glucosyl](n-1)-alpha-D-glucopyranoside <=> alpha,alpha-Trehalose. 1-alpha-D-[(1->4)-alpha-D-Glucosyl](n-1)-alpha-D-glucopyranoside + H2O <=> alpha,alpha-Trehalose + Maltodextrin (R11256, EC 3.2.1.141). Catalysed by maltooligosyltrehalose trehalohydrolase: treZ (OXH18_04785).

Ornithine-ammonia cycle (module M00978, complete in this genome)
1. Ammonia <=> L-Glutamine. ATP + L-Glutamate + Ammonia <=> ADP + Orthophosphate + L-Glutamine (R00253, EC 6.3.1.2). Catalysed by glutamine synthetase: OXH18_05415, OXH18_17705, glnT (OXH18_21705), glnA (OXH18_24595).
2. L-Glutamine <=> Carbamoyl phosphate. 2 ATP + L-Glutamine + HCO3- + H2O <=> 2 ADP + Orthophosphate + L-Glutamate + Carbamoyl phosphate (R00575, EC 6.3.5.5). Catalysed by carbamoyl-phosphate synthase large subunit: carB (OXH18_11290); carbamoyl-phosphate synthase small subunit: carA (OXH18_16910).
3. Carbamoyl phosphate <=> L-Citrulline. Carbamoyl phosphate + L-Ornithine <=> Orthophosphate + L-Citrulline (R01398, EC 2.1.3.3). Catalysed by ornithine carbamoyltransferase: argF (OXH18_07500).
4. L-Citrulline <=> N-(L-Arginino)succinate. ATP + L-Citrulline + L-Aspartate <=> AMP + Diphosphate + N-(L-Arginino)succinate (R01954, EC 6.3.4.5). Catalysed by argininosuccinate synthase: argG (OXH18_02715).
5. N-(L-Arginino)succinate <=> L-Arginine. N-(L-Arginino)succinate <=> Fumarate + L-Arginine (R01086, EC 4.3.2.1). Catalysed by argininosuccinate lyase: argH (OXH18_24105).
6. L-Arginine <=> CO2 + Ammonia. L-Arginine + 2 H2O <=> L-Ornithine + CO2 + 2 Ammonia (R13308, EC 3.5.3.27). Catalysed by arginine dihydrolase / ornithine cyclodeaminase: OXH18_05340.

Ornithine biosynthesis, glutamate => ornithine (module M00028, complete in this genome)
1. L-Glutamate <=> N-Acetyl-L-glutamate. Acetyl-CoA + L-Glutamate <=> CoA + N-Acetyl-L-glutamate (R00259, EC 2.3.1.1). Catalysed by glutamate N-acetyltransferase / amino-acid N-acetyltransferase: argJ (OXH18_02890).
2. N-Acetyl-L-glutamate <=> N-Acetyl-L-glutamate 5-phosphate. ATP + N-Acetyl-L-glutamate <=> ADP + N-Acetyl-L-glutamate 5-phosphate (R02649, EC 2.7.2.8). Catalysed by acetylglutamate kinase: argB (OXH18_04875).
3. N-Acetyl-L-glutamate 5-phosphate <=> N-Acetyl-L-glutamate 5-semialdehyde. N-Acetyl-L-glutamate 5-semialdehyde + Orthophosphate + NADP+ <=> N-Acetyl-L-glutamate 5-phosphate + NADPH + H+ (R03443, EC 1.2.1.38). Catalysed by N-acetyl-gamma-glutamyl-phosphate reductase: argC (OXH18_10965).
4. N-Acetyl-L-glutamate 5-semialdehyde <=> N-Acetylornithine. N-Acetylornithine + 2-Oxoglutarate <=> N-Acetyl-L-glutamate 5-semialdehyde + L-Glutamate (R02283, EC 2.6.1.11). Catalysed by acetylornithine/N-succinyldiaminopimelate aminotransferase: OXH18_04800.
5. N-Acetylornithine <=> L-Ornithine. N-Acetylornithine + L-Glutamate <=> L-Ornithine + N-Acetyl-L-glutamate (R02282, EC 2.3.1.35). Catalysed by glutamate N-acetyltransferase / amino-acid N-acetyltransferase: argJ.

Guanine ribonucleotide biosynthesis, IMP => GDP,GTP (module M00050, complete in this genome)
1. IMP <=> Xanthosine 5'-phosphate. IMP + NAD+ + H2O <=> Xanthosine 5'-phosphate + NADH + H+ (R01130, EC 1.1.1.205). Catalysed by IMP dehydrogenase: OXH18_19240.
2. Xanthosine 5'-phosphate <=> GMP. ATP + Xanthosine 5'-phosphate + Ammonia <=> AMP + Diphosphate + GMP (R01230, EC 6.3.5.2). Catalysed by GMP synthase (glutamine-hydrolysing): OXH18_00760, guaA (OXH18_14330). Alternatively: ATP + Xanthosine 5'-phosphate + L-Glutamine + H2O <=> AMP + Diphosphate + GMP + L-Glutamate (R01231, EC 6.3.5.2). Catalysed by GMP synthase (glutamine-hydrolysing): OXH18_00760, guaA.
3. GMP <=> GDP. ATP + GMP <=> ADP + GDP (R00332, EC 2.7.4.8). Catalysed by guanylate kinase: gmk (OXH18_12615).
4. GDP <=> GTP. ATP + GDP <=> ADP + GTP (R00330, EC 2.7.4.6). Catalysed by nucleoside-diphosphate kinase: ndk (OXH18_01045).

Pyrimidine ribonucleotide biosynthesis, UMP => UDP/UTP,CDP/CTP (module M00052, complete in this genome)
1. UMP <=> UDP. ATP + UMP <=> ADP + UDP (R00158, EC 2.7.4.22). Catalysed by uridylate kinase: pyrH (OXH18_08295).
2. UDP <=> UTP. ATP + UDP <=> ADP + UTP (R00156, EC 2.7.4.6). Catalysed by nucleoside-diphosphate kinase: ndk.
3. UTP <=> CTP. ATP + UTP + Ammonia <=> ADP + Orthophosphate + CTP (R00571, EC 6.3.4.2). Catalysed by CTP synthase: OXH18_09105. Alternatively: ATP + UTP + L-Glutamine + H2O <=> ADP + Orthophosphate + CTP + L-Glutamate (R00573, EC 6.3.4.2). Catalysed by CTP synthase: OXH18_09105.
4. CTP <=> CDP. ATP + CDP <=> ADP + CTP (R00570, EC 2.7.4.6). Catalysed by nucleoside-diphosphate kinase: ndk.

NAD biosynthesis, aspartate => quinolinate => NAD (module M00115, complete in this genome)
1. L-Aspartate <=> Iminoaspartate. L-Aspartate + Oxygen <=> Iminoaspartate + Hydrogen peroxide (R00481, EC 1.4.3.16). Catalysed by L-aspartate oxidase: nadB (OXH18_10150).
2. Iminoaspartate <=> Quinolinate. Quinolinate + 2 H2O + Orthophosphate <=> Iminoaspartate + Glycerone phosphate (R04292, EC 2.5.1.72). Catalysed by quinolinate synthase: nadA (OXH18_19895).
3. Quinolinate <=> Nicotinate D-ribonucleotide. Nicotinate D-ribonucleotide + Diphosphate + CO2 <=> Quinolinate + 5-Phospho-alpha-D-ribose 1-diphosphate (R03348, EC 2.4.2.19). Catalysed by nicotinate-nucleotide pyrophosphorylase (carboxylating): nadC (OXH18_08770).
4. Nicotinate D-ribonucleotide <=> Deamino-NAD+. ATP + Nicotinate D-ribonucleotide <=> Diphosphate + Deamino-NAD+ (R03005, EC 2.7.7.18). Catalysed by nicotinate-nucleotide adenylyltransferase: OXH18_18985, nadD (OXH18_20495).
5. Deamino-NAD+ <=> NAD+. ATP + Deamino-NAD+ + L-Glutamine + H2O <=> AMP + Diphosphate + NAD+ + L-Glutamate (R00257, EC 6.3.5.1). Catalysed by NAD+ synthase (glutamine-hydrolysing): OXH18_17000.

Coenzyme A biosynthesis, pantothenate => CoA (module M00120, complete in this genome)
1. Pantothenate <=> D-4'-Phosphopantothenate. ATP + Pantothenate <=> ADP + D-4'-Phosphopantothenate (R03018, EC 2.7.1.33). Catalysed by type III pantothenate kinase: OXH18_23515.
2. D-4'-Phosphopantothenate <=> (R)-4'-Phosphopantothenoyl-L-cysteine. CTP + D-4'-Phosphopantothenate + L-Cysteine <=> CMP + Diphosphate + (R)-4'-Phosphopantothenoyl-L-cysteine (R04231, EC 6.3.2.5). Catalysed by phosphopantothenoylcysteine decarboxylase / phosphopantothenate---cysteine ligase: coaBC (OXH18_12845).
3. (R)-4'-Phosphopantothenoyl-L-cysteine <=> Pantetheine 4'-phosphate. (R)-4'-Phosphopantothenoyl-L-cysteine <=> Pantetheine 4'-phosphate + CO2 (R03269, EC 4.1.1.36). Catalysed by phosphopantothenoylcysteine decarboxylase / phosphopantothenate---cysteine ligase: coaBC.
4. Pantetheine 4'-phosphate <=> Dephospho-CoA. ATP + Pantetheine 4'-phosphate <=> Diphosphate + Dephospho-CoA (R03035, EC 2.7.7.3). Catalysed by pantetheine-phosphate adenylyltransferase: coaD (OXH18_02870).
5. Dephospho-CoA <=> CoA. ATP + Dephospho-CoA <=> ADP + CoA (R00130, EC 2.7.1.24). Catalysed by dephospho-CoA kinase: coaE (OXH18_16565).

Molybdenum cofactor biosynthesis, GTP => molybdenum cofactor (module M00880, complete in this genome)
1. GTP <=> (8S)-3',8-Cyclo-7,8-dihydroguanosine 5'-triphosphate. GTP + S-Adenosyl-L-methionine + Reduced acceptor <=> (8S)-3',8-Cyclo-7,8-dihydroguanosine 5'-triphosphate + 5'-Deoxyadenosine + L-Methionine + Acceptor (R09394, EC 4.1.99.22). Catalysed by GTP 3',8-cyclase: moaA (OXH18_14340).
2. (8S)-3',8-Cyclo-7,8-dihydroguanosine 5'-triphosphate <=> Precursor Z. (8S)-3',8-Cyclo-7,8-dihydroguanosine 5'-triphosphate + H2O <=> Precursor Z + Diphosphate (R11372, EC 4.6.1.17). Catalysed by cyclic pyranopterin monophosphate synthase: moaC (OXH18_00195).
3. Precursor Z <=> Molybdopterin. Precursor Z + 2 Thiocarboxy-[sulfur-carrier protein] <=> Molybdopterin + 2 Sulfur-carrier protein (R09395, EC 2.8.1.12). Catalysed by molybdopterin synthase catalytic subunit: OXH18_00380.
4. Molybdopterin <=> Adenylated molybdopterin. ATP + Molybdopterin <=> Diphosphate + Adenylated molybdopterin (R09726, EC 2.7.7.75). Catalysed by molybdopterin adenylyltransferase: OXH18_16030.
5. Adenylated molybdopterin <=> Molybdoenzyme molybdenum cofactor. Adenylated molybdopterin + Molybdate <=> Molybdoenzyme molybdenum cofactor + AMP + H2O (R09735, EC 2.10.1.1). Catalysed by molybdopterin molybdotransferase: OXH18_15765.

Adenine ribonucleotide biosynthesis, IMP => ADP,ATP (module M00049, complete in this genome)
1. IMP <=> N6-(1,2-Dicarboxyethyl)-AMP. GTP + IMP + L-Aspartate <=> GDP + Orthophosphate + N6-(1,2-Dicarboxyethyl)-AMP (R01135, EC 6.3.4.4). Catalysed by adenylosuccinate synthase: OXH18_24895.
2. N6-(1,2-Dicarboxyethyl)-AMP <=> AMP. N6-(1,2-Dicarboxyethyl)-AMP <=> Fumarate + AMP (R01083, EC 4.3.2.2). Catalysed by adenylosuccinate lyase: purB.
3. AMP <=> ADP. ATP + AMP <=> 2 ADP (R00127, EC 2.7.4.3). Catalysed by adenylate kinase: OXH18_03580.
4. ADP <=> ATP. ATP + NDP <=> ADP + Nucleoside triphosphate (R00331, EC 2.7.4.6). Catalysed by nucleoside-diphosphate kinase: ndk.

Assimilatory sulfate reduction, sulfate => H2S (module M00176, complete in this genome)
1. Sulfate <=> Adenylyl sulfate. ATP + Sulfate <=> Diphosphate + Adenylyl sulfate (R00529, EC 2.7.7.4). Catalysed by sulfate adenylyltransferase: sat (OXH18_13400).
2. Adenylyl sulfate <=> 3'-Phosphoadenylyl sulfate. ATP + Adenylyl sulfate <=> ADP + 3'-Phosphoadenylyl sulfate (R00509, EC 2.7.1.25). Catalysed by adenylylsulfate kinase: cysC (OXH18_09835), cysC (OXH18_14890).
3. 3'-Phosphoadenylyl sulfate <=> Sulfite. Thioredoxin + 3'-Phosphoadenylyl sulfate <=> Thioredoxin disulfide + Sulfite + Adenosine 3',5'-bisphosphate (R02021, EC 1.8.4.8). Catalysed by phosphoadenosine phosphosulfate reductase: cysH (OXH18_07870).
4. Sulfite <=> Hydrogen sulfide. Hydrogen sulfide + 6 Oxidized ferredoxin + 3 H2O <=> Sulfite + 6 Reduced ferredoxin + 6 H+ (R00859, EC 1.8.7.1). Catalysed by sulfite reductase (ferredoxin): sir (OXH18_19270).

Glycine cleavage system (module M00621, complete in this genome)
1. Glycine + Lipoylprotein <=> [Protein]-S8-aminomethyldihydrolipoyllysine + CO2 (R03425, EC 1.4.4.2). Catalysed by glycine cleavage system P protein (glycine dehydrogenase): gcvP (OXH18_06805).
2. [Protein]-S8-aminomethyldihydrolipoyllysine + Tetrahydrofolate <=> Dihydrolipoylprotein + 5,10-Methylenetetrahydrofolate + Ammonia (R04125, EC 2.1.2.10). Catalysed by glycine cleavage system T protein (aminomethyltransferase): gcvT (OXH18_12205).
3. Dihydrolipoylprotein <=> Lipoylprotein. Dihydrolipoylprotein + NAD+ <=> Lipoylprotein + NADH + H+ (R03815, EC 1.8.1.4). Catalysed by dihydrolipoyl dehydrogenase: lpdA (OXH18_02765).
4. From the substrate of step 2: Glycine + Tetrahydrofolate <=> Ammonia + 5,10-Methylenetetrahydrofolate. Glycine + Tetrahydrofolate + NAD+ <=> 5,10-Methylenetetrahydrofolate + Ammonia + CO2 + NADH + H+ (R01221, EC 1.4.1.27). Catalysed by glycine cleavage system P protein (glycine dehydrogenase): gcvP; dihydrolipoyl dehydrogenase: lpdA; glycine cleavage system T protein (aminomethyltransferase): gcvT; glycine cleavage system H protein: gcvH (OXH18_16775).

Leucine biosynthesis, 2-oxoisovalerate => 2-oxoisocaproate (module M00432, complete in this genome)
1. 3-Methyl-2-oxobutanoic acid + Acetyl-CoA <=> alpha-Isopropylmalate. alpha-Isopropylmalate + CoA <=> Acetyl-CoA + 3-Methyl-2-oxobutanoic acid + H2O (R01213, EC 2.3.3.13). Catalysed by 2-isopropylmalate synthase: OXH18_12070, cimA (OXH18_15620), leuA (OXH18_21325).
2. alpha-Isopropylmalate => (2R,3S)-3-Isopropylmalate. alpha-Isopropylmalate <=> 2-Isopropylmaleate + H2O (R03968, EC 4.2.1.33). Catalysed by 3-isopropylmalate/(R)-2-methylmalate dehydratase large subunit: leuC (OXH18_05955); 3-isopropylmalate/(R)-2-methylmalate dehydratase small subunit: leuD (OXH18_05960). Then: (2R,3S)-3-Isopropylmalate <=> 2-Isopropylmaleate + H2O (R04001, EC 4.2.1.33). Catalysed by 3-isopropylmalate/(R)-2-methylmalate dehydratase large subunit: leuC; 3-isopropylmalate/(R)-2-methylmalate dehydratase small subunit: leuD.
3. (2R,3S)-3-Isopropylmalate <=> 4-Methyl-2-oxopentanoate. (2R,3S)-3-Isopropylmalate + NAD+ <=> (2S)-2-Isopropyl-3-oxosuccinate + NADH + H+ (R04426, EC 1.1.1.85). Catalysed by 3-isopropylmalate dehydrogenase: leuB (OXH18_18515). Then: 4-Methyl-2-oxopentanoate + CO2 <=> (2S)-2-Isopropyl-3-oxosuccinate (R01652). Non-enzymatic.

Fatty acid biosynthesis, initiation (module M00082, complete in this genome)
1. Acetyl-CoA <=> Malonyl-CoA. ATP + Acetyl-CoA + HCO3- <=> ADP + Orthophosphate + Malonyl-CoA (R00742, EC 6.4.1.2). Catalysed by acetyl-CoA carboxylase, biotin carboxylase subunit: accC (OXH18_12885); acetyl-CoA carboxylase carboxyl transferase subunit alpha: OXH18_07695; acetyl-CoA carboxylase carboxyl transferase subunit beta: accD (OXH18_15960); acetyl-CoA carboxylase biotin carboxyl carrier protein: accB (OXH18_14540).
2. Malonyl-CoA <=> Malonyl-[acyl-carrier protein]. Malonyl-CoA + Acyl-carrier protein <=> CoA + Malonyl-[acyl-carrier protein] (R01626, EC 2.3.1.39). Catalysed by [acyl-carrier-protein] S-malonyltransferase: fabD (OXH18_05825).
3. From the substrate of step 1: Acetyl-CoA <=> Acetyl-[acyl-carrier protein]. Reaction R01624. No gene is listed for this step.
4. Acetyl-[acyl-carrier protein] + Malonyl-[acyl-carrier protein] <=> Acetoacetyl-[acp]. Reaction R04355 (fabF, OXH18_19130), as in step 1 of module M00083.
  Alternative to steps 3-4: Acetyl-CoA + Malonyl-[acyl-carrier protein] <=> Acetoacetyl-[acp]. Acetyl-CoA + Malonyl-[acyl-carrier protein] <=> Acetoacetyl-[acp] + CoA + CO2 (R10707, EC 2.3.1.180). Catalysed by 3-oxoacyl-[acyl-carrier-protein] synthase III: OXH18_08330.

dTDP-L-Rha biosynthesis, Glc-1P => dTDP-L-Rha (module M00793, complete in this genome)
1. D-Glucose 1-phosphate <=> dTDP-glucose. dTTP + D-Glucose 1-phosphate <=> Diphosphate + dTDP-glucose (R02328, EC 2.7.7.24). Catalysed by glucose-1-phosphate thymidylyltransferase: OXH18_05675, OXH18_11270.
2. dTDP-glucose <=> dTDP-4-oxo-6-deoxy-D-glucose. dTDP-glucose <=> dTDP-4-oxo-6-deoxy-D-glucose + H2O (R06513, EC 4.2.1.46). Catalysed by dTDP-glucose 4,6-dehydratase: rfbB (OXH18_11265).
3. dTDP-4-oxo-6-deoxy-D-glucose <=> dTDP-4-dehydro-beta-L-rhamnose (R06514, EC 5.1.3.13). Catalysed by dTDP-4-dehydrorhamnose 3,5-epimerase: rfbC (OXH18_11280), rfbC (OXH18_17355).
4. dTDP-4-dehydro-beta-L-rhamnose <=> dTDP-L-rhamnose. dTDP-L-rhamnose + NADP+ <=> dTDP-4-dehydro-beta-L-rhamnose + NADPH + H+ (R02777, EC 1.1.1.133). Catalysed by dTDP-4-dehydrorhamnose reductase: OXH18_08905, rfbD (OXH18_11275).

Lipoic acid biosynthesis, plants and bacteria, octanoyl-ACP => dihydrolipoyl-E2/H (module M00881, complete in this genome)
1. Octanoyl-[acp] <=> [Lipoyl-carrier protein E2]-N6-octanoyl-L-lysine. Octanoyl-[acp] + Lipoyl-carrier protein E2 <=> [Lipoyl-carrier protein E2]-N6-octanoyl-L-lysine + Acyl-carrier protein (R12427, EC 2.3.1.181). Catalysed by lipoyl(octanoyl) transferase: lipB (OXH18_16065).
2. [Lipoyl-carrier protein E2]-N6-octanoyl-L-lysine <=> Enzyme N6-(dihydrolipoyl)lysine. [Lipoyl-carrier protein E2]-N6-octanoyl-L-lysine + [Fe-S] cluster scaffold protein carrying a [4Fe-4S]2+ cluster + 2 S-Adenosyl-L-methionine + 2 Reduced [2Fe-2S] ferredoxin + 8 H+ <=> Enzyme N6-(dihydrolipoyl)lysine + [Fe-S] cluster scaffold protein + 2 Hydrogen sulfide + 4 Fe2+ + 2 L-Methionine + 2 5'-Deoxyadenosine + 2 Oxidized [2Fe-2S] ferredoxin (R12423, EC 2.8.1.8). Catalysed by lipoyl synthase: lipA (OXH18_21415), lipA (OXH18_23035).
3. From the substrate of step 1: Octanoyl-[acp] <=> [Glycine cleavage system H]-N6-octanoyl-L-lysine. Octanoyl-[acp] + Glycine cleavage system H <=> [Glycine cleavage system H]-N6-octanoyl-L-lysine + Acyl-carrier protein (R12428, EC 2.3.1.181). Catalysed by lipoyl(octanoyl) transferase: lipB.
4. [Glycine cleavage system H]-N6-octanoyl-L-lysine <=> Dihydrolipoylprotein. [Glycine cleavage system H]-N6-octanoyl-L-lysine + [Fe-S] cluster scaffold protein carrying a [4Fe-4S]2+ cluster + 2 S-Adenosyl-L-methionine + 2 Reduced [2Fe-2S] ferredoxin + 8 H+ <=> Dihydrolipoylprotein + [Fe-S] cluster scaffold protein + 2 Hydrogen sulfide + 4 Fe2+ + 2 L-Methionine + 2 5'-Deoxyadenosine + 2 Oxidized [2Fe-2S] ferredoxin (R12424, EC 2.8.1.8). Catalysed by lipoyl synthase: lipA.

Zeaxanthin biosynthesis, lycopene => beta-carotene => zeaxanthin (module M01045, complete in this genome)
1. Lycopene <=> gamma-Carotene (R05341, EC 5.5.1.19). Catalysed by lycopene cyclase CruA: OXH18_04005; lycopene cyclase CruP: OXH18_01365.
2. gamma-Carotene <=> beta-Carotene (R03824, EC 5.5.1.19). Catalysed by lycopene cyclase CruA: OXH18_04005; lycopene cyclase CruP: OXH18_01365.
3. beta-Carotene => beta-Cryptoxanthin. beta-Carotene + 2 Reduced ferredoxin + H+ + Oxygen <=> beta-Cryptoxanthin + 2 Oxidized ferredoxin + H2O (R07558, EC 1.14.13.-). Catalysed by beta-carotene hydroxylase: OXH18_10535.
4. beta-Cryptoxanthin => Zeaxanthin. beta-Cryptoxanthin + 2 Reduced ferredoxin + H+ + Oxygen <=> Zeaxanthin + 2 Oxidized ferredoxin + H2O (R07559, EC 1.14.13.-). Catalysed by beta-carotene hydroxylase: OXH18_10535.

C10-C20 isoprenoid biosynthesis, bacteria (module M00364, complete in this genome)
1. Dimethylallyl diphosphate + Isopentenyl diphosphate <=> Geranyl diphosphate. Dimethylallyl diphosphate + Isopentenyl diphosphate <=> Diphosphate + Geranyl diphosphate (R01658, EC 2.5.1.1). Catalysed by geranylgeranyl diphosphate synthase, type II: OXH18_07165.
2. Geranyl diphosphate + Isopentenyl diphosphate <=> trans,trans-Farnesyl diphosphate. Geranyl diphosphate + Isopentenyl diphosphate <=> Diphosphate + trans,trans-Farnesyl diphosphate (R02003, EC 2.5.1.10). Catalysed by geranylgeranyl diphosphate synthase, type II: OXH18_07165.
3. trans,trans-Farnesyl diphosphate + Isopentenyl diphosphate <=> Geranylgeranyl diphosphate. trans,trans-Farnesyl diphosphate + Isopentenyl diphosphate <=> Diphosphate + Geranylgeranyl diphosphate (R02061, EC 2.5.1.29). Catalysed by geranylgeranyl diphosphate synthase, type II: OXH18_07165.

Proline biosynthesis, glutamate => proline (module M00015, complete in this genome)
1. L-Glutamate <=> L-Glutamyl 5-phosphate. ATP + L-Glutamate <=> ADP + L-Glutamyl 5-phosphate (R00239, EC 2.7.2.11). Catalysed by glutamate 5-kinase: proB (OXH18_08870).
2. L-Glutamyl 5-phosphate <=> L-Glutamate 5-semialdehyde. L-Glutamate 5-semialdehyde + Orthophosphate + NADP+ <=> L-Glutamyl 5-phosphate + NADPH + H+ (R03313, EC 1.2.1.41). Catalysed by glutamate-5-semialdehyde dehydrogenase: OXH18_06360, OXH18_19065.
3. L-Glutamate 5-semialdehyde <=> (S)-1-Pyrroline-5-carboxylate. L-Glutamate 5-semialdehyde <=> (S)-1-Pyrroline-5-carboxylate + H2O (R03314). Non-enzymatic.
4. (S)-1-Pyrroline-5-carboxylate <=> L-Proline. L-Proline + NADP+ <=> (S)-1-Pyrroline-5-carboxylate + NADPH + H+ (R01251, EC 1.5.1.2). Catalysed by pyrroline-5-carboxylate reductase: proC (OXH18_13150).

GDP-Man biosynthesis, Fru-6P => GDP-Man (module M01000, complete in this genome)
1. D-Fructose 6-phosphate <=> D-Mannose 6-phosphate. D-Mannose 6-phosphate <=> D-Fructose 6-phosphate (R00772, EC 5.3.1.8). Catalysed by mannose-6-phosphate isomerase: OXH18_18135.
2. D-Mannose 6-phosphate <=> D-Mannose 1-phosphate (R01818, EC 5.4.2.8). Catalysed by mannose-1-phosphate guanylyltransferase / phosphomannomutase: OXH18_23560.
3. D-Mannose 1-phosphate <=> GDP-mannose. GTP + D-Mannose 1-phosphate <=> Diphosphate + GDP-mannose (R00885, EC 2.7.7.13). Catalysed by mannose-1-phosphate guanylyltransferase: OXH18_16620; mannose-1-phosphate guanylyltransferase: OXH18_20430; mannose-1-phosphate guanylyltransferase / phosphomannomutase: OXH18_23560.

Cysteine biosynthesis, serine => cysteine (module M00021, complete in this genome)
1. L-Serine <=> O-Acetyl-L-serine. L-Serine + Acetyl-CoA <=> O-Acetyl-L-serine + CoA (R00586, EC 2.3.1.30). Catalysed by serine O-acetyltransferase: OXH18_11605, cysE (OXH18_14615), OXH18_15345, cysE (OXH18_24700).
2. O-Acetyl-L-serine + Hydrogen sulfide <=> L-Cysteine. O-Acetyl-L-serine + Hydrogen sulfide <=> L-Cysteine + Acetate (R00897, EC 2.5.1.47). Catalysed by cysteine synthase: cysK (OXH18_13115), cysK (OXH18_16700), OXH18_16750.

Assimilatory nitrate reduction, nitrate => ammonia (module M00531, complete in this genome)
1. Nitrate <=> Nitrite. Nitrite + H2O + 2 Oxidized ferredoxin <=> Nitrate + 2 Reduced ferredoxin (R00791, EC 1.7.7.2). Catalysed by ferredoxin-nitrate reductase: OXH18_11990.
2. Nitrite <=> Ammonia. Ammonia + 2 H2O + 6 Oxidized ferredoxin <=> Nitrite + 6 Reduced ferredoxin + 6 H+ (R00790, EC 1.7.7.1). Catalysed by ferredoxin-nitrite reductase: OXH18_11965.

Phosphate acetyltransferase-acetate kinase pathway, acetyl-CoA => acetate (module M00579, complete in this genome)
1. Acetyl-CoA <=> Acetyl phosphate. Acetyl-CoA + Orthophosphate <=> CoA + Acetyl phosphate (R00230, EC 2.3.1.8). Catalysed by phosphate acetyltransferase: pta (OXH18_06450).
2. Acetyl phosphate <=> Acetate. ATP + Acetate <=> ADP + Acetyl phosphate (R00315, EC 2.7.2.1). Catalysed by acetate kinase: OXH18_08580.

CAM (Crassulacean acid metabolism), dark (module M00168, complete in this genome)
1. Phosphoenolpyruvate + CO2 <=> Oxaloacetate. Orthophosphate + Oxaloacetate <=> H2O + Phosphoenolpyruvate + CO2 (R00345, EC 4.1.1.31). Catalysed by phosphoenolpyruvate carboxylase: ppc (OXH18_11330).
2. Oxaloacetate <=> (S)-Malate. (S)-Malate + NAD+ <=> Oxaloacetate + NADH + H+ (R00342, EC 1.1.1.37). Catalysed by malate dehydrogenase: mdh (OXH18_17490).

Proline degradation, proline => glutamate (module M00970, complete in this genome)
1. L-Proline <=> (S)-1-Pyrroline-5-carboxylate. L-Proline + Quinone <=> (S)-1-Pyrroline-5-carboxylate + Hydroquinone (R01253, EC 1.5.5.2). Catalysed by RHH-type transcriptional regulator, proline utilization regulon repressor / proline dehydrogenase / delta 1-pyrroline-5-carboxylate dehydrogenase: pruA (OXH18_16690).
2. (S)-1-Pyrroline-5-carboxylate <=> L-Glutamate 5-semialdehyde. L-Glutamate 5-semialdehyde <=> (S)-1-Pyrroline-5-carboxylate + H2O (R03314). Non-enzymatic.
